Organism: Saccharomyces cerevisiae
Category: Metabolite Pathway / Metabolic

Description:
The biosynthesis of cardiolipin (CL) begins in the endoplasmic reticulum. Glycerone phosphate interacts with an NADPH resulting in the release of NADP and glycerol 3-phosphate. Glycerol 3-phosphate reacts with glycerol-3-phosphate O-acyltransferase resulting in the release of 1-acyl-sn-glycerol 3-phosphate (lysophosphatidic acid or LysoPA). The resulting compound reacts with an acyl-CoA via lysophosphatidate acyltransferase, resulting in the release of a phosphatidic acid (PA or 1,2-diacyl-sn-glycerol 3-phosphate). Phosphatidic acid is transported to the mitochondrial outer membrane. Once in, it gets transported into the mitochondrial inner membrane. The phosphatidic acid reacts with cytidine triphosphate through a phosphatidate cytidyltransferase resulting in the release of a CDP-diacylglycerol (CDP-DG). The resulting compound reacts with a glycerol 3-phosphate through a CDP-diacylglycerol-glycerol-3-phosphate 3-phosphatidyltransferase resulting in the release of cytidine monophosphate and phosphatidylglycerophosphate (PGP). PGP reacts with phosphatidylglycerophosphatase GEP4 resulting in the release of phosphatidylglycerol (PG). PG reacts with a CDP-DG through a cardiolipin synthase resulting in the release of CL and cytidine monophosphate. Cardiolipin remodelling begins with the removal of an acyl chain to form 1-monolysocardiolipin (1-MLCL) via the lipase Cld1p. This is followed by the enzyme Taz1p transferring an acyl chain from a phospholipid (e.g. phosphatidylcholine) to reform cardiolipin.

Proteins:
Glycerol-3-phosphate O-acyltransferase 2 (GPT2, P36148); Glycerol-3-phosphate O-acyltransferase 1 (SCT1, P32784); acyl-CoA:lyso-phospholipid acyltransferase (ALE1, Q08548); Probable 1-acyl-sn-glycerol-3-phosphate acyltransferase (SLC1, P33333); Lipase 4 (TGL4, P36165); Lysophosphatidic acid:oleoyl-CoA acyltransferase 1 (LOA1, Q06508); Lipase 5 (TGL5, Q12043); CDP-diacylglycerol--glycerol-3-phosphate 3-phosphatidyltransferase (PGS1, P25578); Phosphatidate cytidylyltransferase, mitochondrial (TAM41, P53230); Phosphatidylglycerophosphatase GEP4, mitochondrial (GEP4, P38812); Protein UPS1, mitochondrial (UPS1, Q05776); Mitochondrial distribution and morphology protein 34 (MDM34, P53083); Phosphatidate cytidylyltransferase (CDS1, P38221); Mitochondrial distribution and morphology protein 35 (MDM35, O60200); Maintenance of mitochondrial morphology protein 1 (MMM1, P41800); Mitochondrial distribution and morphology protein 10 (MDM10, P18409); Mitochondrial distribution and morphology protein 12 (MDM12, Q92328); Cardiolipin synthase (CMP-forming) (CRD1, Q07560); lipase Cldp1 (CENPK1137D_3078, N1P9W4); transacylase Taz1p (CENPK1137D_1833, N1NWI7)

Metabolites:
(2E)-Hexadecenoyl-CoA; 1-MLCL(0:0/16:0/16:0/16:0); 1-palmitoylglycerol 3-phosphate; 2-MLCL(16:0/16:0/16:0/0:0); CDP-DG(10:0/14:1(11Z)); CDP-DG(15:1(9Z)/27:1(11Z)); CL(10:0/14:1(11Z)/15:1(9Z)/27:1(11Z)); Coenzyme A; Cytidine monophosphate; Cytidine triphosphate; Glycerol 3-phosphate; Glycerone phosphate; Hydrogen Ion; NADP; NADPH; PA(10:0/14:1(11Z)); PG(16:0/16:0); PGP(16:0/16:0); Palmityl-CoA; Phosphate; Pyrophosphate; Water

Reactions and transport:
1. Hydrogen Ion + Glycerone phosphate + NADPH => NADP + Glycerol 3-phosphate
2. (2E)-Hexadecenoyl-CoA + Glycerol 3-phosphate => Coenzyme A + 1-palmitoylglycerol 3-phosphate; catalyst: Glycerol-3-phosphate O-acyltransferase (GPT2, SCT1)
3. Palmityl-CoA + 1-palmitoylglycerol 3-phosphate => Coenzyme A + PA(10:0/14:1(11Z)); catalyst: oleoyl-CoA: lysophosphatidate acyltransferase (LOA1, ALE1, TGL4, SLC1, TGL5)
4. Transport: PA(10:0/14:1(11Z)) [Endoplasmic Reticulum] => PA(10:0/14:1(11Z)) [Mitochondrial Outer Membrane]; transporter: ERMES COMPLEX (MMM1, MDM12, MDM10, MDM34)
5. Transport: PA(10:0/14:1(11Z)) [Mitochondrial Outer Membrane] => PA(10:0/14:1(11Z)) [Inner Membrane]; transporter: Ups1/Mdm35p heterodimer (UPS1, MDM35)
6. Cytidine triphosphate + Hydrogen Ion + PA(10:0/14:1(11Z)) => CDP-DG(10:0/14:1(11Z)) + Pyrophosphate; catalyst: Phosphatidate cytidylyltransferase (CDS1, TAM41); EC 2.7.7.41
7. CDP-DG(10:0/14:1(11Z)) + Glycerol 3-phosphate => Cytidine monophosphate + PGP(16:0/16:0) + Hydrogen Ion; catalyst: CDP-diacylglycerol--glycerol-3-phosphate 3-phosphatidyltransferase (PGS1); EC 2.7.8.5
8. Water + PGP(16:0/16:0) => PG(16:0/16:0) + Phosphate; catalyst: Phosphatidylglycerophosphatase GEP4, mitochondrial (GEP4); EC 3.1.3.27
9. PG(16:0/16:0) + CDP-DG(15:1(9Z)/27:1(11Z)) => Cytidine monophosphate + CL(10:0/14:1(11Z)/15:1(9Z)/27:1(11Z)) + Hydrogen Ion; catalyst: Cardiolipin synthase (CMP-forming) (CRD1); EC 2.7.8.41
10. CL(10:0/14:1(11Z)/15:1(9Z)/27:1(11Z)) => CL(10:0/14:1(11Z)/15:1(9Z)/27:1(11Z)) (the change is not specified)
11. CL(10:0/14:1(11Z)/15:1(9Z)/27:1(11Z)) => 1-MLCL(0:0/16:0/16:0/16:0); catalyst: lipase Cldp1 (CENPK1137D_3078)
12. 1-MLCL(0:0/16:0/16:0/16:0) => 2-MLCL(16:0/16:0/16:0/0:0)
13. 2-MLCL(16:0/16:0/16:0/0:0) => 2-MLCL(16:0/16:0/16:0/0:0) (the change is not specified)
14. 2-MLCL(16:0/16:0/16:0/0:0) => CL(10:0/14:1(11Z)/15:1(9Z)/27:1(11Z)); catalyst: transacylase Taz1p (CENPK1137D_1833)

References:
PMID 8196651, PMID 7961476, PMID 15210723, PMID 7476212, PMID 8789261, PMID 9169874, PMID 11544256, PMID 8196765, PMID 24374639, PMID 7608137, PMID 1332308, PMID 8972579, PMID 8203164

Pathway: Cardiolipin Biosynthesis CL(10:0/14:1(11Z)/15:1(9Z)/27:1(11Z)) (SMP0003523, PW004321)